PlantCoreMetabolism v1.3.0 (cropsinsilico/tissue-specific-FBA-models): Reactions with no subsystem (part 1 of 2)
Organism: an organism or community that the file does not name
392 reactions and 213 genes.

- H2O [peroxisome] <=> H2O [cytoplasm]. H2O_xc, no gene assigned.
- HYDROGEN-PEROXIDE + L-Ascorbate => L-DEHYDRO-ASCORBATE + 2 H2O in the mitochondrion. L-ASCORBATE-PEROXIDASE-RXN:L-ascorbate peroxidase (EC 1.11.1.11), encoded by Glyma.U021900 or Glyma.12G073100.
- STARCH [plastid] => Starch [biomass]. Starch_biomass, no gene assigned.
- 0.237379 pPHE + 0.771152 FattyAcid + 0.263721 sCIT + 0.206566 pTHR + 0.352527 Glycerol + 0.317162 sGLU + 0.248709 pARG + 0.0787758 pHIS + 1.8 K + 0.00569181 sFUM + 0.244231 pASP + 0.256442 pLYS + 0.455158 sALA + 0.348854 sGLN + 0.58 Mg + 5.24035 Cellulose + 0.29439 pGLN + 0.066457 sSUC + 0.108684 pMET + 1.13494 Xylan + 0.429659 sMAL + 0.140571 sSUCROSE + 0.164931 pILE + 0.737378 Starch + 0.165404 pTYR + 0.88 Ca + 0.359404 pLEU + 0.206566 pGLY + 0.45611 pALA + 0.29439 pGLU + 0.364526 pSER + 0.0936481 sASP + 0.244231 pASN + 0.0963597 sGABA + 0.312042 pVAL => in the biomass. AraCoreBiomass, no gene assigned.
- H+ [plastid] <=> H+ [cytoplasm]. H_pc, no gene assigned.
- H+ [cytoplasm] => H+ [mitochondrion]. H_mc, no gene assigned.
- 2-METHYL-3-HYDROXY-BUTYRYL-COA (2_METHYL_3_HYDROXY_BUTYRYL_COA_m) <=> 2-METHYL-3-HYDROXY-BUTYRYL-COA (2_METHYL_3_HYDROXY_BUTYRYL_COA_c) in the mitochondrion. 2-METHYL-3-HYDROXY-BUTYRYL-COA_mc, no gene assigned.
- 2-METHYL-3-HYDROXY-BUTYRYL-COA (2_METHYL_3_HYDROXY_BUTYRYL_COA_x) <=> 2-METHYL-3-HYDROXY-BUTYRYL-COA (2_METHYL_3_HYDROXY_BUTYRYL_COA_c) in the mitochondrion. 2-METHYL-3-HYDROXY-BUTYRYL-COA_xc, no gene assigned.
- 5-METHYL-THF [plastid] <=> 5-METHYL-THF [cytoplasm]. 5_METHYL_THF_pc, no gene assigned.
- H2O [vacuole] <=> H2O [cytoplasm]. WATER_vc, no gene assigned.
- H+ + MALONYL-COA + Decanoyl_ACPs => CARBON-DIOXIDE + CO-A + 3 oxo dodecanoyl ACPs in the plastid. RXN-9652:3-oxoacyl-[acyl-carrier protein] synthase (EC 2.3.1.41), no gene assigned.
- CARBON-DIOXIDE [plastid] <=> CARBON-DIOXIDE [cytoplasm]. CO2_pc, no gene assigned.
- CARBON-DIOXIDE [peroxisome] <=> CARBON-DIOXIDE [cytoplasm]. CO2_xc, no gene assigned.
- CARBON-DIOXIDE [extracellular] <=> CARBON-DIOXIDE [cytoplasm]. CO2_ec, no gene assigned.
- CARBON-DIOXIDE [mitochondrion] <=> CARBON-DIOXIDE [cytoplasm]. CO2_mc, no gene assigned.
- Fatty-Acids + 0.9 ATP + 3.45 H+ + CO-A + 0.1 aATP => AMP + Long-Chain-Acyl-CoAs + 0.55 PPi + 0.45 bPPI in the plastid. RXN-9623:, encoded by Glyma.01G225200 or Glyma.08G022400 or Glyma.12G047400 or Glyma.13G079900 or Glyma.03G221400 or Glyma.19G059400 or Glyma.05G087900 or Glyma.11G017900 or Glyma.10G092900 or Glyma.19G218300 or Glyma.14G149700 or Glyma.05G216600 or Glyma.06G112900 or Glyma.20G007900 or Glyma.20G060100 or Glyma.03G092900 or Glyma.13G010100 or Glyma.10G010800 or Glyma.02G010300 or Glyma.12G146300 or Glyma.07G161900 or Glyma.11G122500 or Glyma.07G116200 or Glyma.20G060300.
- H2O + 0.55 PPi + 0.45 bPPI => 0.55 H+ + 2 Pi in the plastid. INORGPYROPHOSPHAT-RXN:Inorganic pyrophosphatase (EC 3.6.1.1), encoded by Glyma.04G028800 or Glyma.17G108500 or Glyma.03G262000 or Glyma.07G011700 or Glyma.10G147500 or Glyma.15G023100 or Glyma.07G028500 or Glyma.07G001500 or Glyma.03G172700 or Glyma.08G194900 or Glyma.19G173600 or Glyma.08G225500 or Glyma.08G214300 or Glyma.13G060200 or Glyma.13G351600 or Glyma.U010400 or Glyma.15G061300 or Glyma.18G110900 or Glyma.08G029600 or Glyma.19G026600 or Glyma.07G048300 or Glyma.02G157000 or Glyma.07G011900 or Glyma.10G044700 or Glyma.18G135600 or Glyma.19G261100 or Glyma.07G011800 or Glyma.01G172400 or Glyma.16G017200 or Glyma.11G070800 or Glyma.13G351700 or Glyma.20G098300 or Glyma.13G253600 or Glyma.02G209900 or Glyma.05G042100 or Glyma.12G002600 or Glyma.11G141400 or Glyma.13G132400 or Glyma.08G195100 or Glyma.15G023000 or Glyma.13G162800 or Glyma.08G195000.
- 0.15 H+ [cytoplasm] + H2S [plastid] <=> 0.85 H2S [cytoplasm] + 0.15 bHS [cytoplasm]. plastidic HS diffusion, no gene assigned.
- 2 H+ [extracellular] + Nitrate [extracellular] => Nitrate [cytoplasm] + 2 H+ [cytoplasm]. Nitrate_ec, no gene assigned.
- 2 Nitrate [cytoplasm] + H+ [vacuole] => 2 Nitrate [vacuole] + H+ [cytoplasm]. NITRATE_PROTON_rev_vc, no gene assigned.
- Nitrate [vacuole] => Nitrate [cytoplasm]. NITRATE_vc, no gene assigned.
- ISOVALERYL-COA [mitochondrion] + UBIQUINONE [mitochondrion innermembrane interacting with cristal space] => UBIQUINOL [mitochondrion innermembrane interacting with cristal space] + 3-METHYL-CROTONYL-COA [mitochondrion]. RXN0-2301:NIL (EC 1.3.99.10), encoded by Glyma.U019900 or Glyma.12G071100.
- L-Glutamate [peroxisome] <=> L-Glutamate [cytoplasm]. GLT_xc, no gene assigned.
- L-Glutamate [cytoplasm] => sGLU [biomass]. sGLU_biomass, no gene assigned.
- L-Proline [mitochondrion] + L-Glutamate [cytoplasm] <=> L-Proline [cytoplasm] + L-Glutamate [mitochondrion]. PRO_GLU_mc, no gene assigned.
- L-ASPARTATE [mitochondrion] + L-Glutamate [cytoplasm] <=> L-ASPARTATE [cytoplasm] + L-Glutamate [mitochondrion]. L_ASPARTATE_GLU_mc, no gene assigned.
- 0.08 H+ + 0.08 CYS + 0.92 L-Cysteine + 2-KETOGLUTARATE <=> 3-MERCAPTO-PYRUVATE + L-Glutamate in the mitochondrion. CYSTEINE-AMINOTRANSFERASE-RXN, no gene assigned.
- 3-MERCAPTO-PYRUVATE + 0.02 H+ + GSH => Pyruvate + 0.92 CPD-11281 + 0.05 CPD-11281 + 0.03 CPD-11281 in the mitochondrion. MercaptoPyruvateSulfurtransferase_m, no gene assigned.
- 0.05 CPD-11281 + OXYGEN-MOLECULE + 0.92 CPD-11281 + 0.03 CPD-11281 + H2O => 0.17 aSO3 + GSH + 1.85 H+ + 0.83 Sulfite in the mitochondrion. RXN-13161, encoded by Glyma.15G245500 or Glyma.13G261400.
- Pyruvate [mitochondrion] + H+ [mitochondrion] <=> Pyruvate [cytoplasm] + H+ [cytoplasm]. PYRUVATE_PROTON_mc, no gene assigned.
- Pyruvate [plastid] <=> Pyruvate [cytoplasm]. PYRUVATE_pc, no gene assigned.
- L-Glutamine [mitochondrion] + L-Glutamate [cytoplasm] <=> L-Glutamate [mitochondrion] + L-Glutamine [cytoplasm]. GLN_GLU_mc, no gene assigned.
- 0.0693069 beta-D-Glucose [cytoplasm] + 0.00041867 L-Methionine [cytoplasm] + 0.0060198 L-ASPARTATE [cytoplasm] + 0.00041867 L-Proline [cytoplasm] + 0.00570297 L-Phenylalanine [cytoplasm] + 0.000712871 Glycine [cytoplasm] + 0.00041867 L-Tyrosine [cytoplasm] + 0.00277228 L-Valine [cytoplasm] + 0.00174257 L-Isoleucine [cytoplasm] + 0.00150495 L-Asparagine [cytoplasm] + 0.0792079 FRU [cytoplasm] + 0.0240792 L-Glutamine [cytoplasm] + 0.00041867 L-Tryptophan [cytoplasm] + 0.732673 sSUCROSE [biomass] + 0.0124356 L-Glutamate [cytoplasm] + 0.00229703 4-AMINO-BUTYRATE [cytoplasm] + 0.00388119 L-ALPHA-ALANINE [cytoplasm] + 0.00041867 L-Histidine [cytoplasm] + 0.0039604 L-Serine [cytoplasm] + 0.960396 H+ [extracellular] + 0.00041867 L-Cysteine [cytoplasm] + 0.00041867 L-Arginine [cytoplasm] + 0.00689109 L-Threonine [cytoplasm] + 0.00221782 L-Lysine [cytoplasm] + 0.00205941 L-Leucine [cytoplasm] => 0.960396 H+ [cytoplasm]. Phloem output, no gene assigned.
- L-Glutamine [plastid] + L-Glutamate [cytoplasm] <=> L-Glutamate [plastid] + L-Glutamine [cytoplasm]. GLN_GLU_pc, no gene assigned.
- L-Glutamine [cytoplasm] => sGLN [biomass]. sGLN_biomass, no gene assigned.
- H+ [vacuole] + L-Glutamine [cytoplasm] => H+ [cytoplasm] + L-Glutamine [vacuole]. GLN_PROTON_vc, no gene assigned.
- H+ [vacuole] + L-Glutamine [vacuole] => L-Glutamine [cytoplasm] + H+ [cytoplasm]. GLN_PROTON_rev_vc, no gene assigned.
- L-Glutamate [plastid] + L-Malate [cytoplasm] <=> L-Malate [plastid] + L-Glutamate [cytoplasm]. GLT_MAL_pc, no gene assigned.
- H+ [vacuole] + L-Glutamate [cytoplasm] => L-Glutamate [vacuole] + H+ [cytoplasm]. GLT_PROTON_vc, no gene assigned.
- H+ [vacuole] + L-Glutamate [vacuole] => L-Glutamate [cytoplasm] + H+ [cytoplasm]. GLT_PROTON_rev_vc, no gene assigned.
- L-Malate [cytoplasm] + OXALACETIC_ACID [plastid] <=> L-Malate [plastid] + OXALACETIC_ACID [cytoplasm]. OAA_MAL_pc, no gene assigned.
- L-Malate [cytoplasm] + 2-KETOGLUTARATE [plastid] <=> 2-KETOGLUTARATE [cytoplasm] + L-Malate [plastid]. 2KG_MAL_pc, no gene assigned.
- 2-KETOGLUTARATE [mitochondrion] + OXALACETIC_ACID [cytoplasm] <=> 2-KETOGLUTARATE [cytoplasm] + OXALACETIC_ACID [mitochondrion]. 2KG_OAA_mc, no gene assigned.
- 2-KETOGLUTARATE + NADPH + H+ + L-Lysine => NADP + H2O + Saccharopine in the cytoplasm. 1.5.1.8-RXN, encoded by Glyma.13G115500 or Glyma.17G044300.
- NAD + H2O + Saccharopine => NADH + L-Glutamate + H+ + Allysine in the cytoplasm. 1.5.1.9-RXN, encoded by Glyma.13G115500 or Glyma.17G044300.
- Succinate [cytoplasm] + 2-KETOGLUTARATE [mitochondrion] <=> 2-KETOGLUTARATE [cytoplasm] + Succinate [mitochondrion]. 2KG_SUC_mc, no gene assigned.
- THREO-DS-ISO-CITRATE [cytoplasm] + 2-KETOGLUTARATE [mitochondrion] + H+ [cytoplasm] <=> 2-KETOGLUTARATE [cytoplasm] + THREO-DS-ISO-CITRATE [mitochondrion] + H+ [mitochondrion]. 2KG_ISOCITRATE_mc, no gene assigned.
- 2-KETOGLUTARATE [mitochondrion] + Citrate [cytoplasm] + H+ [cytoplasm] <=> 2-KETOGLUTARATE [cytoplasm] + H+ [mitochondrion] + Citrate [mitochondrion]. 2KG_CIT_mc, no gene assigned.
- L-Malate [cytoplasm] + 2-KETOGLUTARATE [mitochondrion] <=> L-Malate [mitochondrion] + 2-KETOGLUTARATE [cytoplasm]. 2KG_MAL_mc, no gene assigned.
- CIS-ACONITATE [cytoplasm] + 2-KETOGLUTARATE [mitochondrion] + H+ [cytoplasm] <=> 2-KETOGLUTARATE [cytoplasm] + H+ [mitochondrion] + CIS-ACONITATE [mitochondrion]. 2KG_ACONITATE_mc, no gene assigned.
- 2-KETOGLUTARATE [peroxisome] <=> 2-KETOGLUTARATE [cytoplasm]. 2_KETOGLUTARATE_xc, no gene assigned.
- CIS-ACONITATE [cytoplasm] + OXALACETIC_ACID [mitochondrion] + H+ [cytoplasm] <=> H+ [mitochondrion] + CIS-ACONITATE [mitochondrion] + OXALACETIC_ACID [cytoplasm]. OAA_ACONITATE_mc, no gene assigned.
- CIS-ACONITATE [cytoplasm] + Citrate [mitochondrion] <=> CIS-ACONITATE [mitochondrion] + Citrate [cytoplasm]. CIT_ACONITATE_mc, no gene assigned.
- L-Malate [mitochondrion] + H+ [cytoplasm] + CIS-ACONITATE [cytoplasm] <=> L-Malate [cytoplasm] + H+ [mitochondrion] + CIS-ACONITATE [mitochondrion]. MAL_ACONITATE_mc, no gene assigned.
- CIS-ACONITATE [cytoplasm] + Succinate [mitochondrion] + H+ [cytoplasm] <=> CIS-ACONITATE [mitochondrion] + Succinate [cytoplasm] + H+ [mitochondrion]. SUC_ACONITATE_mc, no gene assigned.
- CIS-ACONITATE [cytoplasm] + THREO-DS-ISO-CITRATE [mitochondrion] <=> THREO-DS-ISO-CITRATE [cytoplasm] + CIS-ACONITATE [mitochondrion]. ISOCITRATE_ACONITATE_mc, no gene assigned.
- THREO-DS-ISO-CITRATE [cytoplasm] + OXALACETIC_ACID [mitochondrion] + H+ [cytoplasm] <=> H+ [mitochondrion] + THREO-DS-ISO-CITRATE [mitochondrion] + OXALACETIC_ACID [cytoplasm]. OAA_ISOCITRATE_mc, no gene assigned.
- OXALACETIC_ACID [mitochondrion] + 0.3 aPi [cytoplasm] + 0.7 Pi [cytoplasm] <=> Pi [mitochondrion] + 0.3 H+ [cytoplasm] + OXALACETIC_ACID [cytoplasm]. OAA_Pi_mc, no gene assigned.
- Citrate [cytoplasm] + OXALACETIC_ACID [mitochondrion] + H+ [cytoplasm] <=> H+ [mitochondrion] + Citrate [mitochondrion] + OXALACETIC_ACID [cytoplasm]. OAA_CIT_mc, no gene assigned.
- THREO-DS-ISO-CITRATE [cytoplasm] + Citrate [mitochondrion] <=> THREO-DS-ISO-CITRATE [mitochondrion] + Citrate [cytoplasm]. CIT_ISOCITRATE_mc, no gene assigned.
- Citrate [cytoplasm] => sCIT [biomass]. sCIT_biomass, no gene assigned.
- 0.5 H+ [vacuole] + Citrate [cytoplasm] => 0.5 Citrate [vacuole] + 0.5 aCIT [vacuole]. CIT_PROTON_vc, no gene assigned.
- 0.5 Citrate [vacuole] + 0.5 aCIT [vacuole] + 0.3 H+ [vacuole] + L-Malate [cytoplasm] => 0.3 aMAL [vacuole] + 0.5 H+ [cytoplasm] + 0.7 L-Malate [vacuole] + Citrate [cytoplasm]. MAL CIT reverse vc, no gene assigned.
- Citrate [peroxisome] <=> Citrate [cytoplasm]. CIT_xc, no gene assigned.
- 0.3 aMAL [vacuole] + Citrate [cytoplasm] + 0.7 L-Malate [vacuole] + 0.5 H+ [vacuole] => L-Malate [cytoplasm] + 0.5 Citrate [vacuole] + 0.5 aCIT [vacuole] + 0.3 H+ [cytoplasm]. MAL_CIT_vc, no gene assigned.
- 0.5 Citrate [vacuole] + 0.5 aCIT [vacuole] + 2.5 H+ [vacuole] => 3 H+ [cytoplasm] + Citrate [cytoplasm]. CIT_PROTON_rev_vc, no gene assigned.
- Citrate [cytoplasm] + Succinate [mitochondrion] + H+ [cytoplasm] <=> H+ [mitochondrion] + Succinate [cytoplasm] + Citrate [mitochondrion]. SUC_CIT_mc, no gene assigned.
- L-Malate [mitochondrion] + Citrate [cytoplasm] + H+ [cytoplasm] <=> L-Malate [cytoplasm] + H+ [mitochondrion] + Citrate [mitochondrion]. MAL_CIT_mc, no gene assigned.
- 0.7 Pi [cytoplasm] + L-Malate [mitochondrion] + 0.3 aPi [cytoplasm] <=> Pi [mitochondrion] + L-Malate [cytoplasm] + 0.3 H+ [cytoplasm]. MAL_Pi_mc, no gene assigned.
- THREO-DS-ISO-CITRATE [cytoplasm] + L-Malate [mitochondrion] + H+ [cytoplasm] <=> H+ [mitochondrion] + L-Malate [cytoplasm] + THREO-DS-ISO-CITRATE [mitochondrion]. MAL_ISOCITRATE_mc, no gene assigned.
- L-Malate [cytoplasm] => sMAL [biomass]. sMAL_biomass, no gene assigned.
- L-Malate [mitochondrion] + Succinate [cytoplasm] <=> L-Malate [cytoplasm] + Succinate [mitochondrion]. MAL_SUC_mc, no gene assigned.
- L-Malate [cytoplasm] + OXALACETIC_ACID [mitochondrion] <=> L-Malate [mitochondrion] + OXALACETIC_ACID [cytoplasm]. OAA_MAL_mc, no gene assigned.
- L-Malate [mitochondrion] + Sulfate [cytoplasm] <=> L-Malate [cytoplasm] + Sulfate [mitochondrion]. MAL_SO4_mc, no gene assigned.
- L-Malate [peroxisome] <=> L-Malate [cytoplasm]. MAL_xc, no gene assigned.
- L-Malate [cytoplasm] + 0.3 H+ [vacuole] => 0.7 L-Malate [vacuole] + 0.3 aMAL [vacuole]. MAL_PROTON_vc, no gene assigned.
- 0.3 aMAL [vacuole] + 1.7 H+ [vacuole] + 0.7 L-Malate [vacuole] => L-Malate [cytoplasm] + 2 H+ [cytoplasm]. MAL_PROTON_rev_vc, no gene assigned.
- Sulfate [cytoplasm] + Succinate [mitochondrion] <=> Succinate [cytoplasm] + Sulfate [mitochondrion]. SUC_SO4_mc, no gene assigned.
- OXALACETIC_ACID [mitochondrion] + Succinate [cytoplasm] <=> Succinate [mitochondrion] + OXALACETIC_ACID [cytoplasm]. OAA_SUC_mc, no gene assigned.
- Sulfate [cytoplasm] + OXALACETIC_ACID [mitochondrion] <=> OXALACETIC_ACID [cytoplasm] + Sulfate [mitochondrion]. OAA_SO4_mc, no gene assigned.
- OXALACETIC_ACID [peroxisome] <=> OXALACETIC_ACID [cytoplasm]. OAA_xc, no gene assigned.
- THREO-DS-ISO-CITRATE [cytoplasm] + Succinate [mitochondrion] + H+ [cytoplasm] <=> H+ [mitochondrion] + Succinate [cytoplasm] + THREO-DS-ISO-CITRATE [mitochondrion]. SUC_ISOCITRATE_mc, no gene assigned.
- Succinate [peroxisome] <=> Succinate [cytoplasm]. SUC_xc, no gene assigned.
- 0.7 Pi [cytoplasm] + Succinate [mitochondrion] + 0.3 aPi [cytoplasm] <=> Pi [mitochondrion] + Succinate [cytoplasm] + 0.3 H+ [cytoplasm]. SUC_Pi_mc, no gene assigned.
- Succinate [mitochondrion] + Fumarate [cytoplasm] <=> Succinate [cytoplasm] + Fumarate [mitochondrion]. SUC_FUM_mc, no gene assigned.
- Succinate [cytoplasm] => sSUC [biomass]. sSUC_biomass, no gene assigned.
- THREO-DS-ISO-CITRATE [peroxisome] <=> THREO-DS-ISO-CITRATE [cytoplasm]. THREO_DS_ISO_CITRATE_xc, no gene assigned.
- L-ASPARTATE [peroxisome] <=> L-ASPARTATE [cytoplasm]. L_ASPARTATE_xc, no gene assigned.
- L-ASPARTATE [cytoplasm] => sASP [biomass]. sASP_biomass, no gene assigned.
- L-ASPARTATE [plastid] <=> L-ASPARTATE [cytoplasm]. L_ASPARTATE_pc, no gene assigned.
- H+ [vacuole] + L-ASPARTATE [cytoplasm] => L-ASPARTATE [vacuole] + H+ [cytoplasm]. L_ASPARTATE_PROTON_vc, no gene assigned.
- L-ASPARTATE [vacuole] + H+ [vacuole] => L-ASPARTATE [cytoplasm] + H+ [cytoplasm]. L_ASPARTATE_PROTON_rev_vc, no gene assigned.
- L-Proline [cytoplasm] + H+ [vacuole] => H+ [cytoplasm] + L-Proline [vacuole]. PRO_PROTON_vc, no gene assigned.
- H+ [vacuole] + L-Proline [vacuole] => L-Proline [cytoplasm] + H+ [cytoplasm]. PRO_PROTON_rev_vc, no gene assigned.
- L-Proline [mitochondrion] <=> L-Proline [cytoplasm]. PRO_mc, no gene assigned.
- L-Proline [cytoplasm] => sPRO [biomass]. sPRO_biomass, no gene assigned.
- 2K-ADIPATE [mitochondrion] <=> 2K-ADIPATE [cytoplasm]. 2K-ADIPATE_mc, no gene assigned.
- STARCH + H2O => beta-D-Glucose in the plastid. MALTODEXGLUCOSID-RXN:NIL (EC 3.2.1.20), encoded by Glyma.08G103200 or Glyma.15G133700 or Glyma.09G028000 or Glyma.05G146500 or Glyma.03G127200 or Glyma.05G146400 or Glyma.04G123900 or Glyma.11G155700 or Glyma.15G133800 or Glyma.15G133600.
- beta-D-Glucose [plastid] <=> beta-D-Glucose [cytoplasm]. GLC_pc, no gene assigned.
- MALTOSE <=> beta-D-Glucose + Heteroglycans in the cytoplasm. MALTODEG-RXN:NIL, encoded by Glyma.19G125800 or Glyma.03G121100.
- beta-D-Glucose [cytoplasm] + H+ [vacuole] => beta-D-Glucose [vacuole] + H+ [cytoplasm]. GLC_PROTON_rev_vc, no gene assigned.
- beta-D-Glucose [vacuole] => beta-D-Glucose [cytoplasm]. GLC_vc, no gene assigned.
- Heteroglycans + 0.3 aPi + 0.7 Pi <=> GLC-1-P + 0.3 H+ in the cytoplasm. RXN0-5184:Phosphorylase (EC 2.4.1.1), encoded by Glyma.20G026700 or Glyma.08G334000 or Glyma.13G235600 or Glyma.13G057800 or Glyma.19G028400 or Glyma.20G029800 or Glyma.18G067200.
- GLUTARYL-COA [mitochondrion] + UBIQUINONE [mitochondrion innermembrane interacting with cristal space] => UBIQUINOL [mitochondrion innermembrane interacting with cristal space] + GLUTACONYL-COA [mitochondrion]. GLUTARYL-COA-DEHYDROG-RXN, no gene assigned.
- CO-A [cytoplasm] + GLUTACONYL-COA [mitochondrion] <=> CO-A [mitochondrion] + GLUTACONYL-COA [cytoplasm]. GLUTACONYL_COA_mc, no gene assigned.
- NAD + CO-A + 2-KETO-ISOVALERATE => CARBON-DIOXIDE + ISOBUTYRYL-COA + NADH in the mitochondrion. 1.2.1.25-RXN, encoded by Glyma.18G148300 or Glyma.07G246000 or Glyma.06G120300 or Glyma.04G212100 or Glyma.04G243000 or Glyma.17G028000.
- ISOBUTYRYL-COA [mitochondrion] <=> ISOBUTYRYL-COA [cytoplasm]. ISOBUTYRYL-COA_mc, no gene assigned.
- ISOBUTYRYL-COA [peroxisome] <=> ISOBUTYRYL-COA [cytoplasm]. ISOBUTYRYL-COA_xc, no gene assigned.
- CO-A + CH3-MALONATE-S-ALD + NAD + H2O => H+ + H2CO3 + PROPIONYL-COA + NADH in the mitochondrion. RXN-11213, no gene assigned.
- PROPIONYL-COA [mitochondrion] <=> PROPIONYL-COA [cytoplasm]. PROPIONYL-COA_mc, no gene assigned.
- PROPIONYL-COA [peroxisome] <=> PROPIONYL-COA [cytoplasm]. PROPIONYL-COA_xc, no gene assigned.
- MALONATE-S-ALD + CO-A + NAD => ACETYL-COA + CARBON-DIOXIDE + NADH in the mitochondrion. RXN-9958, no gene assigned.
- CO-A [cytoplasm] + GLUTACONYL-COA [peroxisome] <=> CO-A [peroxisome] + GLUTACONYL-COA [cytoplasm]. GLUTACONYL_COA_xc, no gene assigned.
- Palmitate + 0.65 ATP + 8 CO-A + 7 H2O + 7 NAD + 0.35 aATP + 7 OXYGEN-MOLECULE => 7 NADH + 0.35 aPPI + 7 HYDROGEN-PEROXIDE + 0.65 PPi + 7 H+ + AMP + 8 ACETYL-COA in the peroxisome. Beta-Oxidation, no gene assigned.
- 0.35 aPPI + H2O + 0.65 PPi => 0.6 aPi + 0.75 H+ + 1.4 Pi in the peroxisome. INORGPYROPHOSPHAT-RXN:Inorganic pyrophosphatase (EC 3.6.1.1), encoded by Glyma.04G028800 or Glyma.17G108500 or Glyma.03G262000 or Glyma.07G011700 or Glyma.10G147500 or Glyma.15G023100 or Glyma.07G028500 or Glyma.07G001500 or Glyma.03G172700 or Glyma.08G194900 or Glyma.19G173600 or Glyma.08G225500 or Glyma.08G214300 or Glyma.13G060200 or Glyma.13G351600 or Glyma.U010400 or Glyma.15G061300 or Glyma.18G110900 or Glyma.08G029600 or Glyma.19G026600 or Glyma.07G048300 or Glyma.02G157000 or Glyma.07G011900 or Glyma.10G044700 or Glyma.18G135600 or Glyma.19G261100 or Glyma.07G011800 or Glyma.01G172400 or Glyma.16G017200 or Glyma.11G070800 or Glyma.13G351700 or Glyma.20G098300 or Glyma.13G253600 or Glyma.02G209900 or Glyma.05G042100 or Glyma.12G002600 or Glyma.11G141400 or Glyma.13G132400 or Glyma.08G195100 or Glyma.15G023000 or Glyma.13G162800 or Glyma.08G195000.
- 0.7 Pi [peroxisome] + 0.3 H+ [cytoplasm] + 0.3 aPi [peroxisome] <=> 0.3 aPi [cytoplasm] + 0.3 H+ [peroxisome] + 0.7 Pi [cytoplasm]. Pi_xc, no gene assigned.
- 0.7 Pi [cytoplasm] + DIHYDROXY-ACETONE-PHOSPHATE [plastid] + 0.3 aPi [cytoplasm] <=> DIHYDROXY-ACETONE-PHOSPHATE [cytoplasm] + Pi [plastid] + 0.3 H+ [cytoplasm]. DHAP_Pi_pc, no gene assigned.
- DIHYDROXY-ACETONE-PHOSPHATE [plastid] + 3-Phosphoglycerate [cytoplasm] <=> DIHYDROXY-ACETONE-PHOSPHATE [cytoplasm] + 3-Phosphoglycerate [plastid]. DHAP_3PGA_pc, no gene assigned.
- Glyceraldehyde3-phosphate [plastid] + 3-Phosphoglycerate [cytoplasm] <=> Glyceraldehyde3-phosphate [cytoplasm] + 3-Phosphoglycerate [plastid]. GAP_3PGA_pc, no gene assigned.
- 3-Phosphoglycerate [plastid] + 0.3 aPi [cytoplasm] + 0.7 Pi [cytoplasm] <=> 3-Phosphoglycerate [cytoplasm] + Pi [plastid] + 0.3 H+ [cytoplasm]. 3PGA_Pi_pc, no gene assigned.
- 0.3 aPi [cytoplasm] + 0.7 Pi [cytoplasm] + Glyceraldehyde3-phosphate [plastid] <=> Glyceraldehyde3-phosphate [cytoplasm] + Pi [plastid] + 0.3 H+ [cytoplasm]. GAP_Pi_pc, no gene assigned.
- 0.3 aPi + GDP-MANNOSE + 0.7 Pi => 0.8 H+ + 0.5 GDP + MANNOSE-1P + 0.5 aGDP in the cytoplasm. MANNPGUANYLTRANGDP_RXN_c, encoded by Glyma.18G092900 or Glyma.14G021800 or Glyma.02G292800 or Glyma.08G319500 or Glyma.14G065900 or Glyma.02G250800.
- 0.7 Pi [cytoplasm] + 0.9 ATP [plastid] + 0.1 aATP [plastid] + 0.3 aPi [cytoplasm] + 0.5 ADP [cytoplasm] + 0.1 H+ [plastid] + 0.5 aADP [cytoplasm] <=> Pi [plastid] + 0.65 ATP [cytoplasm] + 0.35 aATP [cytoplasm] + 0.45 H+ [cytoplasm] + 0.8 ADP [plastid] + 0.2 aADP [plastid]. ATP_ADP_Pi_pc, no gene assigned.
- 0.2 aADP [plastid] + 0.5 H+ [cytoplasm] + 0.8 ADP [plastid] <=> 0.5 aADP [cytoplasm] + 0.2 H+ [plastid] + 0.5 ADP [cytoplasm]. ADP_pc, no gene assigned.
- 0.1 H+ [mitochondrion] + 0.5 aADP [cytoplasm] + 0.1 aATP [mitochondrion] + 0.9 ATP [mitochondrion] + 0.5 ADP [cytoplasm] <=> 0.65 ATP [cytoplasm] + 0.15 H+ [cytoplasm] + 0.2 aADP [mitochondrion] + 0.8 ADP [mitochondrion] + 0.35 aATP [cytoplasm]. ATP_ADP_mc, no gene assigned.
- 3 Pi [mitochondrion] + 2.4 ADP [mitochondrion] + 10 H+ [mitochondrial intermembrane space] + 0.6 aADP [mitochondrion] => 0.3 aATP [mitochondrion] + 2.7 ATP [mitochondrion] + 7.3 H+ [mitochondrion] + 3 H2O [mitochondrion]. Mitochondrial_ATP_Synthase_m, no gene assigned.
- 0.1 aATP + 0.9 ATP + 0.31 H+ + CMP => 0.8 ADP + 0.21 CDP + 0.79 CDP + 0.2 aADP in the mitochondrion. RXN-11832, encoded by Glyma.07G121000 or Glyma.12G004200 or Glyma.03G102700 or Glyma.09G232300.
- 0.1 aATP [mitochondrion] + 0.9 ATP [mitochondrion] + AMP [cytoplasm] + 0.35 H+ [cytoplasm] <=> 0.1 H+ [mitochondrion] + 0.35 aATP [cytoplasm] + 0.65 ATP [cytoplasm] + AMP [mitochondrion]. ATP_AMP_mc, no gene assigned.
- 0.9 ATP [plastid] + 0.35 H+ [cytoplasm] + 0.1 aATP [plastid] <=> 0.35 aATP [cytoplasm] + 0.65 ATP [cytoplasm] + 0.1 H+ [plastid]. ATP_pc, no gene assigned.
- 0.65 ATP [cytoplasm] + 0.35 aATP [cytoplasm] + H2O [cytoplasm] + 1.45 H+ [cytoplasm] => 0.3 aPi [cytoplasm] + 0.7 Pi [cytoplasm] + 2 H+ [vacuole] + 0.5 aADP [cytoplasm] + 0.5 ADP [cytoplasm]. PROTONATP_rev_vc, no gene assigned.
- Pi [mitochondrion] + H+ [mitochondrion] <=> 0.7 Pi [cytoplasm] + 0.7 H+ [cytoplasm] + 0.3 aPi [cytoplasm]. Pi_PROTON_mc, no gene assigned.
- XYLULOSE-5-PHOSPHATE [plastid] + 0.7 Pi [cytoplasm] + 0.3 aPi [cytoplasm] <=> XYLULOSE-5-PHOSPHATE [cytoplasm] + Pi [plastid] + 0.3 H+ [cytoplasm]. X5P_Pi_pc, no gene assigned.
- PHOSPHO-ENOL-PYRUVATE [plastid] + 0.3 aPi [cytoplasm] + 0.7 Pi [cytoplasm] <=> PHOSPHO-ENOL-PYRUVATE [cytoplasm] + Pi [plastid] + 0.3 H+ [cytoplasm]. PEP_Pi_pc, no gene assigned.
- 0.7 Pi [cytoplasm] + GLC-6-P [plastid] + 0.3 aPi [cytoplasm] <=> Pi [plastid] + 0.3 H+ [cytoplasm] + GLC-6-P [cytoplasm]. G6P_Pi_pc, no gene assigned.
- 0.3 aPi + GDP-D-GLUCOSE + 0.7 Pi => GLC-1-P + 0.8 H+ + 0.5 GDP + 0.5 aGDP in the cytoplasm. RXN-12486, no gene assigned.
- 0.65 ATP [cytoplasm] + H2O [cytoplasm] + Palmitate [cytoplasm] + 0.35 aATP [cytoplasm] => FattyAcid [biomass] + 0.65 PPi [cytoplasm] + AMP [cytoplasm] + 0.35 aPPI [cytoplasm]. FattyAcid_biomass, no gene assigned.
- 0.65 PPi + 0.35 aPPI + H2O => 0.6 aPi + 0.75 H+ + 1.4 Pi in the cytoplasm. INORGPYROPHOSPHAT-RXN:Inorganic pyrophosphatase (EC 3.6.1.1), encoded by Glyma.04G028800 or Glyma.17G108500 or Glyma.03G262000 or Glyma.07G011700 or Glyma.10G147500 or Glyma.15G023100 or Glyma.07G028500 or Glyma.07G001500 or Glyma.03G172700 or Glyma.08G194900 or Glyma.19G173600 or Glyma.08G225500 or Glyma.08G214300 or Glyma.13G060200 or Glyma.13G351600 or Glyma.U010400 or Glyma.15G061300 or Glyma.18G110900 or Glyma.08G029600 or Glyma.19G026600 or Glyma.07G048300 or Glyma.02G157000 or Glyma.07G011900 or Glyma.10G044700 or Glyma.18G135600 or Glyma.19G261100 or Glyma.07G011800 or Glyma.01G172400 or Glyma.16G017200 or Glyma.11G070800 or Glyma.13G351700 or Glyma.20G098300 or Glyma.13G253600 or Glyma.02G209900 or Glyma.05G042100 or Glyma.12G002600 or Glyma.11G141400 or Glyma.13G132400 or Glyma.08G195100 or Glyma.15G023000 or Glyma.13G162800 or Glyma.08G195000.
- 0.65 PPi [cytoplasm] + 0.25 H+ [cytoplasm] + H2O [cytoplasm] + 0.35 aPPI [cytoplasm] => H+ [vacuole] + 0.6 aPi [cytoplasm] + 1.4 Pi [cytoplasm]. PROTON_PPi_rev_vc, no gene assigned.
- MANNOSE + 0.35 aATP + 0.65 ATP => 0.5 ADP + 0.5 aADP + 1.15 H+ + MANNOSE-6P in the cytoplasm. HEXOKINASE-RXN MANNOSE c, no gene assigned.
- NADPH + MANNOSE-6P + 3 H+ => NADP + MANNITOL_1P in the cytoplasm. MANNOSE-6-PHOSPHATE-6-REDUCTASE-RXN_c, encoded by Glyma.12G036700.
- MANNITOL_1P + H2O => 0.7 Pi + D-Mannitol + 0.3 aPi + 1.7 H+ in the cytoplasm. MANNITOL-1-PHOSPHATASE-RXN_c, no gene assigned.
- NAD + D-Mannitol => MANNOSE + NADH + H+ in the cytoplasm. 1.1.1.255-RXN_c, no gene assigned.
- dTMP + 0.35 aATP + 0.65 ATP + 0.66 H+ => 0.51 dTDP + 0.5 ADP + 0.49 dTDP + 0.5 aADP in the cytoplasm. DTMPKI-RXN:Thymidylate kinase (EC 2.7.4.9), encoded by Glyma.13G277200.
- 0.51 dTDP + 0.49 dTDP + 0.15 H+ + 0.65 ATP + 0.35 aATP => 0.51 dTTP + 0.49 dTTP + 0.5 ADP + 0.5 aADP in the cytoplasm. DTDPKIN-RXN:NIL (EC 2.7.4.6), encoded by Glyma.07G115900 or Glyma.03G109500.
- 0.1071 aATP + 0.1989 ATP + 0.306 H2O => Protein processing cost + 0.2142 Pi + 0.153 aADP + 0.153 ADP + 0.0918 aPi + 0.1683 H+ in the cytoplasm. Protein_Processing_c, no gene assigned.
- Protein processing cost [cytoplasm] + Protein tranlocation cost [cytoplasm] + H2O [cytoplasm] + Protein polymerisation cost [cytoplasm] + Charged THR tRNAs [cytoplasm] => 2 H+ [cytoplasm] + pTHR [biomass] + THR_tRNAs [cytoplasm]. pTHR_biomass, no gene assigned.
- 0.198098 pPHE + 0.167373 pHIS + 0.226147 pGLU + 0.341537 pLYS + 0.33684 pSER + 0.385554 pASP + 0.207132 pTYR + 0.142032 pMET + 0.00534007 pLEU + 0.158572 pVAL + 0.232604 pALA + 0.132549 pGLN + 0.145426 pILE + 0.144716 pASN + 0.236522 pTHR + 0.177173 pARG + 0.230941 pGLY => Protein_biomass in the biomass. Biomass_tx, no gene assigned.
- Protein processing cost [cytoplasm] + Protein tranlocation cost [cytoplasm] + H2O [cytoplasm] + Charged GLT tRNAs [cytoplasm] + Protein polymerisation cost [cytoplasm] => pGLU [biomass] + 2 H+ [cytoplasm] + GLT_tRNAs [cytoplasm]. pGLU_biomass, no gene assigned.
- Protein processing cost [cytoplasm] + Protein polymerisation cost [cytoplasm] + Charged ILE tRNAs [cytoplasm] + Protein tranlocation cost [cytoplasm] + H2O [cytoplasm] => pILE [biomass] + 2 H+ [cytoplasm] + ILE_tRNAs [cytoplasm]. pILE_biomass, no gene assigned.
- Protein processing cost [cytoplasm] + Protein tranlocation cost [cytoplasm] + H2O [cytoplasm] + Charged ASP tRNAs [cytoplasm] + Protein polymerisation cost [cytoplasm] => pASP [biomass] + 2 H+ [cytoplasm] + ASP_tRNAs [cytoplasm]. pASP_biomass, no gene assigned.
- Protein processing cost [cytoplasm] + Charged MET tRNAs [cytoplasm] + Protein tranlocation cost [cytoplasm] + H2O [cytoplasm] + Protein polymerisation cost [cytoplasm] => pMET [biomass] + MET_tRNAs [cytoplasm] + 2 H+ [cytoplasm]. pMET_biomass, no gene assigned.
- Protein processing cost [cytoplasm] + Charged LYS tRNAs [cytoplasm] + Protein tranlocation cost [cytoplasm] + Protein polymerisation cost [cytoplasm] + H2O [cytoplasm] => pLYS [biomass] + LYS_tRNAs [cytoplasm] + 2 H+ [cytoplasm]. pLYS_biomass, no gene assigned.
- Protein processing cost [cytoplasm] + Protein tranlocation cost [cytoplasm] + Charged ARG tRNAs [cytoplasm] + H2O [cytoplasm] + Protein polymerisation cost [cytoplasm] => ARG_tRNAs [cytoplasm] + pARG [biomass] + 2 H+ [cytoplasm]. pARG_biomass, no gene assigned.
- Charged GLY tRNAs [cytoplasm] + Protein processing cost [cytoplasm] + Protein tranlocation cost [cytoplasm] + H2O [cytoplasm] + Protein polymerisation cost [cytoplasm] => 2 H+ [cytoplasm] + pGLY [biomass] + GLY_tRNAs [cytoplasm]. pGLY_biomass, no gene assigned.
- Protein processing cost [cytoplasm] + Protein tranlocation cost [cytoplasm] + H2O [cytoplasm] + Protein polymerisation cost [cytoplasm] + Charged SER tRNAs [cytoplasm] => SER_tRNAs [cytoplasm] + pSER [biomass] + 2 H+ [cytoplasm]. pSER_biomass, no gene assigned.
- Protein processing cost [cytoplasm] + Protein polymerisation cost [cytoplasm] + Protein tranlocation cost [cytoplasm] + Charged LEU tRNAs [cytoplasm] + H2O [cytoplasm] => pLEU [biomass] + 2 H+ [cytoplasm] + LEU_tRNAs [cytoplasm]. pLEU_biomass, no gene assigned.
- Protein processing cost [cytoplasm] + Protein polymerisation cost [cytoplasm] + Charged TRP tRNAs [cytoplasm] + Protein tranlocation cost [cytoplasm] + H2O [cytoplasm] => pTRP [biomass] + 2 H+ [cytoplasm] + Charged TRP tRNAs [cytoplasm]. pTRP_biomass, no gene assigned.
- Protein processing cost [cytoplasm] + Charged PHE tRNAs [cytoplasm] + H2O [cytoplasm] + Protein tranlocation cost [cytoplasm] + Protein polymerisation cost [cytoplasm] => PHE_tRNAs [cytoplasm] + 2 H+ [cytoplasm] + pPHE [biomass]. pPHE_biomass, no gene assigned.
- Protein processing cost [cytoplasm] + H2O [cytoplasm] + Protein polymerisation cost [cytoplasm] + Protein tranlocation cost [cytoplasm] + Charged VAL tRNAs [cytoplasm] => VAL_tRNAs [cytoplasm] + 2 H+ [cytoplasm] + pVAL [biomass]. pVAL_biomass, no gene assigned.
- Protein processing cost [cytoplasm] + Charged ALA tRNAs [cytoplasm] + H2O [cytoplasm] + Protein tranlocation cost [cytoplasm] + Protein polymerisation cost [cytoplasm] => ALA_tRNAs [cytoplasm] + pALA [biomass] + 2 H+ [cytoplasm]. pALA_biomass, no gene assigned.
- Protein processing cost [cytoplasm] + H2O [cytoplasm] + Protein polymerisation cost [cytoplasm] + Charged TYR tRNAs [cytoplasm] + Protein tranlocation cost [cytoplasm] => pTYR [biomass] + 2 H+ [cytoplasm] + TYR_tRNAs [cytoplasm]. pTYR_biomass, no gene assigned.
- Protein processing cost [cytoplasm] + Charged PRO tRNAs [cytoplasm] + Protein tranlocation cost [cytoplasm] + Protein polymerisation cost [cytoplasm] + H2O [cytoplasm] => Charged PRO tRNAs [cytoplasm] + 2 H+ [cytoplasm] + pPRO [biomass]. pPRO_biomass, no gene assigned.
- Protein processing cost [cytoplasm] + Charged ASN tRNAs [cytoplasm] + H2O [cytoplasm] + Protein tranlocation cost [cytoplasm] + Protein polymerisation cost [cytoplasm] => ASN_tRNAs [cytoplasm] + pASN [biomass] + 2 H+ [cytoplasm]. pASN_biomass, no gene assigned.
- Protein processing cost [cytoplasm] + Protein polymerisation cost [cytoplasm] + Protein tranlocation cost [cytoplasm] + H2O [cytoplasm] + Charged GLN tRNAs [cytoplasm] => GLN_tRNAs [cytoplasm] + pGLN [biomass] + 2 H+ [cytoplasm]. pGLN_biomass, no gene assigned.
- Protein processing cost [cytoplasm] + Charged HIS tRNAs [cytoplasm] + Protein tranlocation cost [cytoplasm] + Protein polymerisation cost [cytoplasm] + H2O [cytoplasm] => HIS_tRNAs [cytoplasm] + pHIS [biomass] + 2 H+ [cytoplasm]. pHIS_biomass, no gene assigned.
- Protein processing cost [cytoplasm] + Charged CYS tRNAs [cytoplasm] + H2O [cytoplasm] + Protein tranlocation cost [cytoplasm] + Protein polymerisation cost [cytoplasm] => Charged CYS tRNAs [cytoplasm] + 2 H+ [cytoplasm] + pCYS [biomass]. pCYS_biomass, no gene assigned.
- 0.45 H+ [cytoplasm] + H2O [cytoplasm] + 0.65 ATP [cytoplasm] + 0.35 aATP [cytoplasm] => 0.7 Pi [cytoplasm] + 0.5 ADP [cytoplasm] + H+ [extracellular] + 0.3 aPi [cytoplasm] + 0.5 aADP [cytoplasm]. PROTON_ATPase_c, no gene assigned.
- 0.35 aATP [cytoplasm] + 0.65 ATP [cytoplasm] + AMP [peroxisome] + 0.35 H+ [peroxisome] <=> 0.65 ATP [peroxisome] + 0.35 aATP [peroxisome] + 0.35 H+ [cytoplasm] + AMP [cytoplasm]. AMP_ATP_xc, no gene assigned.
- 8 H2O + CPD-14927 + 7 CO-A + 2-KETOGLUTARATE + 0.7 aATP + NADPH + 1.3 ATP + 7 NAD + 7 OXYGEN-MOLECULE => 6 HYDROGEN-PEROXIDE + 0.7 aPPI + NADP + 3 PROPIONYL-COA + Succinate + 7 H+ + 2 AMP + ISOBUTYRYL-COA + 3 ACETYL-COA + 2 CARBON-DIOXIDE + 1.3 PPi + 7 NADH in the peroxisome. HYPO Alpha-Beta-Oxidation, no gene assigned.
- 3 ACETYL-COA + 1.26 H+ + H2O + 2 NADPH + 1.95 ATP + 1.05 aATP => 2 NADP + 0.51 DELTA3-ISOPENTENYL-PP + 3 CO-A + 0.3 aPi + 0.7 Pi + 1.5 ADP + 1.5 aADP + CARBON-DIOXIDE + 0.49 DELTA3-ISOPENTENYL-PP in the cytoplasm. HYPO IPP biosynthesis, no gene assigned.
- 0.35 aATP + H2O + 0.65 ATP => 0.7 Pi + 0.5 aADP + 0.3 aPi + 0.5 ADP + 0.55 H+ in the cytoplasm. ATPase_tx, no gene assigned.